# O-Antigen repeat unit biosynthesis - Staphylococcus aureus subsp. aureus NCTC8325
KEGG pathway sao00542
Organism: Staphylococcus aureus subsp. aureus NCTC8325 (Prokaryotes > Bacteria > Bacilli > Staphylococcus)
Projected from a reference pathway through KEGG orthologs, so not all of it need apply to this organism.
Class: Metabolism > Glycan biosynthesis and metabolism

O-antigen is a repetitive glycan polymer synthesized as the most variable part in the lipopolysaccharide (LPS) biosynthesis (map00541). Structural diversity of O-antigen repeat units results from genetic diversity as summarized here for completely sequenced Escherichia coli genomes, many of which are for pathogenic strains.

## Genes
SAOUHSC_00762: hypothetical protein [K02851; EC 2.7.8.33, 2.7.8.35]
